Reactions with no subsystem in Salmonella enterica subsp enterica serovar Agona str 28 O 08
Subsystem of AGORA2 Salmonella enterica subsp enterica serovar Agona str 28 O 08, a genome-scale metabolic model of Salmonella enterica subsp enterica serovar Agona str 28 O 08, version 2.01. It holds 32 reactions and 22 genes.

- ADP [cytosol] + 4 H+ [periplasm] + phosphate [cytosol] => ATP [cytosol] + H2O [cytosol] + 3 H+ [cytosol]. ATP synthase (four protons for one ATP), periplasmatic, no gene assigned.
- 2 H+ [cytosol] + 0.5 O2 [cytosol] + Ubiquinol-8 [cytosol] => H2O [cytosol] + 2 H+ [periplasm] + Ubiquinone-8 [cytosol]. cytochrome oxidase bd (ubiquinol-8: 2 protons), periplasmatic, no gene assigned.
- Formate [cytosol] + 3 H+ [cytosol] + Ubiquinone-8 [cytosol] => CO2 [cytosol] + 2 H+ [periplasm] + Ubiquinol-8 [cytosol]. formate dehydrogenase (quinone-8: 2 protons), periplasmatic, no gene assigned.
- 2 Fe2+ + H+ + NAD+ <=> 2 Fe3+ + NADH in the cytosol. Fe2 NAD oxidoreductase, encoded by SA28_RS21825. MetaNetX MNXR7459.
- 0.0079397 10-Formyltetrahydrofolate + 0.0079397 2-Demethylmenaquinone 8 + 0.0079397 5-Methyltetrahydrofolate + 0.0079397 acyl carrier protein + 0.0018061 Peptidoglycan polymer (n subunits) + 0.0079397 Adenosylcobalamin + 0.26756 L-alanine + 0.0079397 S-Adenosyl-L-methionine + 0.1934 L-arginine + 0.14833 L-asparagine + 0.14833 L-aspartate + 41.2914 ATP + 0.0079397 calcium(2+) + 0.0079397 Chloride + 0.0085871 cardiolipin (tetraoctadecanoyl, n-C18:0) + 0.0085871 cardiolipin (14-methyl-hexadecanoyl, anteiso-C17) + 0.0085871 cardiolipin (15-methyl-hexadecanoyl, iso-C17) + 0.0079397 CoA + 0.0079397 Co2+ + 0.025039 core oligosaccharide lipid A + 0.026124 CTP + 0.0079397 Cu2+ + 0.056954 L-cysteine + 0.012872 dATP + 0.014001 dCTP + 0.014001 dGTP + DNA replication + 0.02504 dTDP-L-rhamnose + 0.012872 dTTP + 0.0079397 FAD + 0.0079397 Fe2+ + 0.0079397 Fe3+ + 0.261 L-glutamine + 0.261 L-glutamate + 0.40933 Glycine + 0.0079397 Reduced glutathione + 0.042403 GTP + 41.257 H+ + 0.081948 L-histidine + 0.27043 L-isoleucine + 0.0079397 potassium + 0.02504 KDO(2)-lipid IV(A) with laurate + 0.34746 L-leucine + 0.3237 L-lysine + 0.1135 L-methionine + 0.0079397 magnesium + 0.0079397 Mn2+ + 0.0079397 Menaquinone 8 + 0.0079397 NAD+ + 0.0079397 NADP+ + 0.0085871 phosphatidylethanolamine (dioctadecanoyl, n-C18:0) + 0.0085871 Phosphatidylethanolamine (14-methyl-hexadecanoyl, anteiso-C17) + 0.0085871 Phosphatidylethanolamine (15-methyl-hexadecanoyl, iso-C17) + 0.0085871 Phosphatidylglycerol (dioctadecanoyl, n-C18:0) + 0.0085871 Phosphatidylglycerol (14-methyl-hexadecanoyl, anteiso-C17) + 0.0085871 Phosphatidylglycerol (15-methyl-hexadecanoyl, iso-C17) + 0.17619 L-phenylalanine + 0.0079397 Protoheme + 0.16103 L-proline + Protein biosynthesis + 0.0079397 Putrescine + 0.0079397 Pyridoxal 5-phosphate + 0.0079397 Ubiquinone-8 + 0.0079397 Riboflavin + RNA transcription + 0.21675 L-serine + 0.0079397 Siroheme + 0.0079397 sulfate + 0.0079397 Spermidine + 0.0079397 5,6,7,8-Tetrahydrofolate + 0.0079397 Thiamine diphosphate + 0.18684 L-threonine + 0.054496 L-tryptophan + 0.11104 L-tyrosine + 0.0018061 Undecaprenyl diphosphate + 0.028225 UTP + 0.30772 L-valine + 0.0079397 Zinc => 0.0072242 Peptidoglycan polymer (n-1 subunits) + 41.257 ADP + 0.0079397 apoprotein + Produced biomass + 0.0079397 Cobinamide + 0.0079397 5,6-Dimethylbenzimidazole + 45.354 H2O + 41.2491 phosphate + 0.18489 Diphosphate in the cytosol. bio1, no gene assigned.
- H+ + NADH + Riboflavin => NAD+ + Reduced riboflavin in the cytosol. flavin reductase (NAD) (EC 1.5.1.36, 1.5.1.41), encoded by SA28_RS13840. MetaNetX MNXR82867.
- Reduced ferredoxin + NADP+ => Oxidized ferredoxin + H+ + NADPH in the cytosol. frdo (EC 1.18.1.2), encoded by SA28_RS19895 or WP_000796301.1.
- Hydrogen [cytosol] + 2 H+ [cytosol] + Ubiquinone-8 [cytosol] => 2 H+ [periplasm] + Ubiquinol-8 [cytosol]. hydrogenase (ubiquinone-8: 2 protons), periplasmatic, no gene assigned.
- H+ + NADH + Ubiquinone-8 => NAD+ + Ubiquinol-8 in the cytosol. NADH dehydrogenase (ubiquinone-8 ) (EC 1.6.5.3), encoded by WP_000211053.1 or SA28_RS16340. MetaNetX MNXR83430.
- 4.5 H+ [cytosol] + NADH [cytosol] + Ubiquinone-8 [cytosol] => 3.5 H+ [periplasm] + NAD+ [cytosol] + Ubiquinol-8 [cytosol]. NADH dehydrogenase (ubiquinone-8 & 3.5 protons), periplasmatic, no gene assigned.
- 2 H+ [cytosol] + Nitrate [cytosol] + Ubiquinol-8 [cytosol] => H2O [cytosol] + 2 H+ [periplasm] + Nitrite [cytosol] + Ubiquinone-8 [cytosol]. Nitrate reductase (Ubiquinol-8), periplasmatic, no gene assigned.
- 6 Ferricytochrome c + 2 H2O + Ammonium <=> 6 Ferrocytochrome C + 8 H+ + Nitrite in the cytosol. Cytochrome c nitrite reductase (EC 1.7.2.2), encoded by SA28_RS22740. MetaNetX MNXR93873.
- Nitrate [periplasm] + Ubiquinol-8 [cytosol] => H2O [periplasm] + Nitrite [periplasm] + Ubiquinone-8 [cytosol]. Respiratory nitrate reductase, periplasmic (Ubiquinol), periplasmatic, no gene assigned.
- 2 H+ [periplasm] + 3 Menaquinol 8 [cytosol] + Nitrite [periplasm] => 2 H2O [periplasm] + 3 Menaquinone 8 [cytosol] + Ammonium [periplasm]. Ammonia-forming cytochrome c nitrite reductase, periplasmic (Menaquinol), periplasmatic, no gene assigned.
- Hydrogen [cytosol] + 2 H+ [cytosol] + Menaquinone 8 [cytosol] => 2 H+ [periplasm] + Menaquinol 8 [cytosol]. Hydrogenase (menaquinone8: 2 protons), periplasmatic, no gene assigned.
- 4 H+ [cytosol] + Menaquinol 8 [cytosol] + 0.5 O2 [cytosol] => H2O [cytosol] + 4 H+ [periplasm] + Menaquinone 8 [cytosol]. Cytochrome oxidase, proton pump (Menaquinol), periplasmatic, no gene assigned.
- H+ + Menaquinone 8 + NADH => Menaquinol 8 + NAD+ in the cytosol. NADH dehydrogenase (menaquinone-8 & 0 protons) (EC 1.6.5.3), encoded by WP_000211053.1 or SA28_RS16340. MetaNetX MNXR83428.
- 2 H+ [cytosol] + Menaquinol 8 [cytosol] + 0.5 O2 [cytosol] => H2O [cytosol] + 2 H+ [periplasm] + Menaquinone 8 [cytosol]. cytochrome oxidase bd (menaquinol-8: 2 protons), periplasmatic, no gene assigned.
- Dimethyl sulfoxide + Menaquinol 8 => Dimethyl sulfide + H2O + Menaquinone 8 in the cytosol. Dimethyl sulfoxide reductase (Menaquinol 8) (EC 1.8.5.3), encoded by (SA28_RS11095 or SA28_RS27740 or SA28_RS15260) and (SA28_RS27745 or SA28_RS11090) and (SA28_RS27750 or SA28_RS11085 or SA28_RS27715). MetaNetX MNXR26703.
- Dimethyl sulfoxide [periplasm] + Menaquinol 8 [cytosol] => Dimethyl sulfide [periplasm] + H2O [periplasm] + Menaquinone 8 [cytosol]. Dimethyl sulfoxide reductase (Menaquinol), periplasmatic, no gene assigned.
- 2 H+ [cytosol] + Menaquinol 8 [cytosol] + Nitrate [cytosol] => H2O [cytosol] + 2 H+ [periplasm] + Menaquinone 8 [cytosol] + Nitrite [cytosol]. Nitrate reductase (Menaquinol-8), periplasmatic, no gene assigned.
- Menaquinol 8 [cytosol] + Nitrate [periplasm] => H2O [periplasm] + Menaquinone 8 [cytosol] + Nitrite [periplasm]. Respiratory nitrate reductase, periplasmic (Menaquinol), periplasmatic, no gene assigned.
- 2 H+ [periplasm] + Nitrite [periplasm] + 3 Ubiquinol-8 [cytosol] => 2 H2O [periplasm] + Ammonium [periplasm] + 3 Ubiquinone-8 [cytosol]. Ammonia-forming cytochrome c nitrite reductase, periplasmic (Ubiquinol), periplasmatic, no gene assigned.
- H+ + Menaquinol 8 + Trimethylamine N-oxide => H2O + Menaquinone 8 + trimethylamine in the cytosol. Trimethylamine N-oxide reductase (menaquinol 8) (EC 1.6.6.9), encoded by (SA28_RS11095 or SA28_RS15260 or SA28_RS27740) and (SA28_RS27745 or SA28_RS11090) and (SA28_RS11085 or SA28_RS27715 or SA28_RS27750). MetaNetX MNXR26708.
- H+ [periplasm] + Menaquinol 8 [cytosol] + Trimethylamine N-oxide [periplasm] => H2O [periplasm] + Menaquinone 8 [cytosol] + trimethylamine [periplasm]. Trimethylamine N-oxide reductase menaquinol 8 (extracellular) irreversible, periplasmatic, no gene assigned.
- 2-Demethylmenaquinol 8 [cytosol] + H+ [periplasm] + Trimethylamine N-oxide [periplasm] <=> 2-Demethylmenaquinone 8 [cytosol] + H2O [periplasm] + trimethylamine [periplasm]. Trimethylamine N-oxide reductase demethylmenaquinol 8 (extracellular), periplasmatic, no gene assigned.
- 2-Demethylmenaquinone 8 + Hydrogen => 2-Demethylmenaquinol 8 in the cytosol. Hydrogenase (Demethylmenaquinone-8: 2 protons) (EC 1.12.99.6), encoded by (SA28_RS20695 or SA28_RS07510 or SA28_RS12190) and (SA28_RS12445 or SA28_RS20700 or SA28_RS07525). MetaNetX MNXR69268.
- 2-Demethylmenaquinol 8 + Dimethyl sulfoxide => 2-Demethylmenaquinone 8 + Dimethyl sulfide + H2O in the cytosol. Dimethyl sulfoxide reductase (Demethylmenaquinol 8) (EC 1.8.5.3), encoded by (SA28_RS27745 or SA28_RS11090) and (SA28_RS27750 or SA28_RS11085 or SA28_RS27715) and (SA28_RS11095 or SA28_RS27740 or SA28_RS15260). MetaNetX MNXR26772.
- 2-Demethylmenaquinone 8 + H+ + NADH => 2-Demethylmenaquinol 8 + NAD+ in the cytosol. NADH dehydrogenase (demethylmenaquinone-8 & 0 protons) (EC 1.6.5.3), encoded by WP_000211053.1 or SA28_RS16340. MetaNetX MNXR26765.
- 2-Demethylmenaquinol 8 [cytosol] + Dimethyl sulfoxide [periplasm] => 2-Demethylmenaquinone 8 [cytosol] + Dimethyl sulfide [periplasm] + H2O [periplasm]. Dimethyl sulfoxide reductase (2-demethylmenaquinone), periplasmatic, no gene assigned.
- 2-Demethylmenaquinol 8 + H+ + Trimethylamine N-oxide => 2-Demethylmenaquinone 8 + H2O + trimethylamine in the cytosol. Trimethylamine N-oxide reductase (demethylmenaquinol 8) (EC 1.6.6.9), encoded by (SA28_RS11090 or SA28_RS27745) and (SA28_RS27750 or SA28_RS27715 or SA28_RS11085) and (SA28_RS15260 or SA28_RS27740 or SA28_RS11095). MetaNetX MNXR26771.
- Glycerol 3-phosphate + Chinone <=> Dihydroxyacetone phosphate + Hydroquinone in the cytosol. sn-glycerol 3-phosphate:quinone oxidoreductase, encoded by WP_000448178.1.